Limosilactobacillus_vaginalis_MAG_02__testmultiplegenomes.RAST.fbamodel (TheMEMOLab/SalmonMicrobialGenomeAtlas_SMGA): Exchange and demand reactions
Organism: Limosilactobacillus vaginalis
101 reactions.

Boundary reactions, extracellular_0, both ways: H+; L-methionine R-oxide; Pb; Glycine; Salicin; Cd2+; GLUM; D-Fructose; L-Glutamate; Na+; Cu2+; Glycerol-3-phosphate; D-Mannitol; GLCN; L-Arginine; Ornithine; Maltose; Glycerol; Phosphate; L-Methionine; Sucrose; Dulcose; D-Serine; Spermidine; L-Serine; Carnitine; D-Methionine; L-Aspartate; N-Acetyl-D-glucosamine; Ursin; Putrescine; XAN; Riboflavin; Sorbitol; D-Alanine; Mg; L-Malate; D-Mannose; fe3; BET; Mn2+; Co2+; L-Methionine S-oxide; Cl-; 2-Oxoglutarate; Hg2+; D-Glucose; TRHL; Sulfate; O2; Choline; Uracil; L-Glutamine; Methanol; Thiamin; Oxalate; Formate; Enterobactin; Fe-enterochlin; CO2; Methane; H2; H2O; L-Alanine; PAN; L-Threonine; Heme; Niacin; L-Histidine; L-Isoleucine; L-Lysine; L-Tryptophan; L-Tyrosine; L-Valine; L-Cysteine; S-Adenosyl-L-methionine; L-Asparagine; Folate; Pyridoxal; L-Phenylalanine; L-Leucine; Cbl; L-Proline; BIOT; D-Arabinose; Stachyose; Dephospho-CoA; Ca2+; NH3; K+; Chorismate; ddca; 1,2-Diacyl-sn-glycerol dioctadecanoyl; Zn2+; UMP; NADP; Thymidine; Myristic acid; GMP; 4-Hydroxybenzoate.

Boundary reactions, cytosol_0, both ways: Biomass.